A KEGG organism pathway
Organism: Macrobrachium nipponense (oriental river prawn) (Eukaryotes > Animals > other Arthropods > Crustaceans)
Derived from the reference map by orthology, which does not show that the pathway is active here.

## Reactions
* epsilon-Caprolactone => 6-Hydroxyhexanoic acid. epsilon-Caprolactone + H2O <=> 6-Hydroxyhexanoic acid (R03751, EC 3.1.1.17). Catalysed by gluconolactonase: 135216794, 135218675.
* 6-Hydroxyhexanoic acid => Adipate semialdehyde. 6-Hydroxyhexanoic acid + NADP+ <=> Adipate semialdehyde + NADPH + H+ (R05231, EC 1.1.1.2). Catalysed by alcohol dehydrogenase (NADP+): 135211876, 135211878, 135211880, 135212034, 135212038.
* 1-Hydroxymethylnaphthalene => 1-Naphthaldehyde. 1-Hydroxymethylnaphthalene + NAD+ <=> 1-Naphthaldehyde + NADH + H+ (R06917, EC 1.1.1.1). Catalysed by S-(hydroxymethyl)glutathione dehydrogenase / alcohol dehydrogenase: 135202235, 135202288, 135202289, Fdh (135203183), 135203218.
* (2-Naphthyl)methanol => 2-Naphthaldehyde. (2-Naphthyl)methanol + NAD+ <=> 2-Naphthaldehyde + NADH + H+ (R06927, EC 1.1.1.1). Catalysed by S-(hydroxymethyl)glutathione dehydrogenase / alcohol dehydrogenase: 135202235, 135202288, 135202289, Fdh, 135203218.

This pathway is Degradation of aromatic compounds - Macrobrachium nipponense (oriental river prawn).
KEGG pathway mnz01220
Class: Pathway map

Microorganisms are known to be capable of degrading diverse chemical substances including man-made chemicals in the environment that are mostly aromatic compounds. This diagram illustrates combination patterns of reaction modules for biodegradation of aromatic compounds, consisting of three main types of ring dihydroxylation modules, followed by meta- or ortho-cleavage modules, together with an optional preprocessing module for converting methyl group to carboxyl group on the aromatic ring.
